A KEGG organism pathway
Organism: Dolichospermum compactum (Prokaryotes > Bacteria > Cyanobacteriota > Dolichospermum)
Genes are placed on KEGG's reference pathway by orthology. The organism may not use every step.
Only part of this genome's gene assignments is listed here.

Reaction sequence 1:
Step 1: Oxaloacetate + Acetyl-CoA => Citrate. Citrate + CoA <=> Acetyl-CoA + H2O + Oxaloacetate (R00351, EC 2.3.3.5). Catalysed by 2-methylcitrate synthase: NIES806_42220.
Step 2: Citrate => Isocitrate. Citrate <=> cis-Aconitate + H2O (R01325, EC 4.2.1.3). Catalysed by aconitate hydratase 2 / 2-methylisocitrate dehydratase: NIES806_06660. Then: Isocitrate <=> cis-Aconitate + H2O (R01900, EC 4.2.1.3). Catalysed by aconitate hydratase 2 / 2-methylisocitrate dehydratase: NIES806_06660. Alternatively: Citrate <=> Isocitrate (R01324, EC 4.2.1.3). Catalysed by aconitate hydratase 2 / 2-methylisocitrate dehydratase: NIES806_06660.
Step 3: Isocitrate => 2-Oxoglutarate. Isocitrate + NADP+ <=> Oxalosuccinate + NADPH + H+ (R01899, EC 1.1.1.42). Catalysed by isocitrate dehydrogenase: icd (NIES806_46780). Then: Oxalosuccinate <=> 2-Oxoglutarate + CO2 (R00268, EC 1.1.1.42). Catalysed by isocitrate dehydrogenase: icd. Alternatively: Isocitrate + NADP+ <=> 2-Oxoglutarate + CO2 + NADPH + H+ (R00267, EC 1.1.1.42). Catalysed by isocitrate dehydrogenase: icd.

Reaction sequence 2:
Step 1: L-Glutamate => N-Acetyl-L-glutamate. Acetyl-CoA + L-Glutamate <=> CoA + N-Acetyl-L-glutamate (R00259, EC 2.3.1.1). Catalysed by glutamate N-acetyltransferase / amino-acid N-acetyltransferase: NIES806_27140.
Step 2: N-Acetyl-L-glutamate => N-Acetyl-L-glutamate 5-phosphate. ATP + N-Acetyl-L-glutamate <=> ADP + N-Acetyl-L-glutamate 5-phosphate (R02649, EC 2.7.2.8). Catalysed by acetylglutamate kinase: NIES806_06720.
Step 3: N-Acetyl-L-glutamate 5-phosphate => N-Acetyl-L-glutamate 5-semialdehyde. N-Acetyl-L-glutamate 5-semialdehyde + Orthophosphate + NADP+ <=> N-Acetyl-L-glutamate 5-phosphate + NADPH + H+ (R03443, EC 1.2.1.38). Catalysed by N-acetyl-gamma-glutamyl-phosphate reductase: NIES806_08570.
Step 4: N-Acetyl-L-glutamate 5-semialdehyde => N-Acetylornithine. N-Acetylornithine + 2-Oxoglutarate <=> N-Acetyl-L-glutamate 5-semialdehyde + L-Glutamate (R02283, EC 2.6.1.11). Catalysed by acetylornithine/N-succinyldiaminopimelate aminotransferase: NIES806_25970.
Step 5: N-Acetylornithine => L-Ornithine. N-Acetylornithine + L-Glutamate <=> L-Ornithine + N-Acetyl-L-glutamate (R02282, EC 2.3.1.35). Catalysed by glutamate N-acetyltransferase / amino-acid N-acetyltransferase: NIES806_27140.

Reaction sequence 3:
Step 1: 3-Methyl-2-oxobutanoic acid + Acetyl-CoA => alpha-Isopropylmalate. alpha-Isopropylmalate + CoA <=> Acetyl-CoA + 3-Methyl-2-oxobutanoic acid + H2O (R01213, EC 2.3.3.13). Catalysed by 2-isopropylmalate synthase: NIES806_06380, NIES806_15140.
Step 2: alpha-Isopropylmalate => (2R,3S)-3-Isopropylmalate. alpha-Isopropylmalate <=> 2-Isopropylmaleate + H2O (R03968, EC 4.2.1.33). Catalysed by 3-isopropylmalate/(R)-2-methylmalate dehydratase large subunit: NIES806_37880; 3-isopropylmalate/(R)-2-methylmalate dehydratase small subunit: NIES806_37870. Then: (2R,3S)-3-Isopropylmalate <=> 2-Isopropylmaleate + H2O (R04001, EC 4.2.1.33). Catalysed by 3-isopropylmalate/(R)-2-methylmalate dehydratase large subunit: NIES806_37880; 3-isopropylmalate/(R)-2-methylmalate dehydratase small subunit: NIES806_37870.
Step 3: (2R,3S)-3-Isopropylmalate => 4-Methyl-2-oxopentanoate. (2R,3S)-3-Isopropylmalate + NAD+ <=> (2S)-2-Isopropyl-3-oxosuccinate + NADH + H+ (R04426, EC 1.1.1.85). Catalysed by 3-isopropylmalate dehydrogenase: NIES806_36010. Then: 4-Methyl-2-oxopentanoate + CO2 <=> (2S)-2-Isopropyl-3-oxosuccinate (R01652). Non-enzymatic.

Reaction sequence 4:
Step 1: Pyruvate + Thiamin diphosphate => 2-(alpha-Hydroxyethyl)thiamine diphosphate. Pyruvate + Thiamin diphosphate <=> 2-(alpha-Hydroxyethyl)thiamine diphosphate + CO2 (R00014, EC 1.2.4.1, 2.2.1.6). Catalysed by pyruvate dehydrogenase E1 component subunit alpha: NIES806_30540; pyruvate dehydrogenase E1 component subunit beta: NIES806_37470; acetolactate synthase I/II/III large subunit: NIES806_00930, NIES806_16400; acetolactate synthase I/III small subunit: NIES806_29850.
Step 2: 2-(alpha-Hydroxyethyl)thiamine diphosphate + Enzyme N6-(lipoyl)lysine <=> [Dihydrolipoyllysine-residue acetyltransferase] S-acetyldihydrolipoyllysine + Thiamin diphosphate (R03270, EC 1.2.4.1). Catalysed by pyruvate dehydrogenase E1 component subunit alpha: NIES806_30540; pyruvate dehydrogenase E1 component subunit beta: NIES806_37470.
Step 3: [Dihydrolipoyllysine-residue acetyltransferase] S-acetyldihydrolipoyllysine => Acetyl-CoA + Enzyme N6-(dihydrolipoyl)lysine. Acetyl-CoA + Enzyme N6-(dihydrolipoyl)lysine <=> CoA + [Dihydrolipoyllysine-residue acetyltransferase] S-acetyldihydrolipoyllysine (R02569, EC 2.3.1.12). Catalysed by pyruvate dehydrogenase E2 component (dihydrolipoyllysine-residue acetyltransferase): NIES806_13980.
- Alternative to steps 1-3: Pyruvate => Acetyl-CoA. Pyruvate + CoA + NAD+ <=> Acetyl-CoA + CO2 + NADH + H+ (R00209, EC 1.2.1.104). Catalysed by pyruvate dehydrogenase E1 component subunit alpha: NIES806_30540; pyruvate dehydrogenase E1 component subunit beta: NIES806_37470; dihydrolipoyl dehydrogenase: NIES806_20780; pyruvate dehydrogenase E2 component (dihydrolipoyllysine-residue acetyltransferase): NIES806_13980. Alternatively: 2 Reduced ferredoxin + Acetyl-CoA + CO2 + 2 H+ <=> 2 Oxidized ferredoxin + Pyruvate + CoA (R01196, EC 1.2.7.1). Catalysed by pyruvate-ferredoxin/flavodoxin oxidoreductase: NIES806_24840, NIES806_38560. Alternatively: Pyruvate + CoA + Oxidized flavodoxin <=> Acetyl-CoA + CO2 + Reduced flavodoxin (R10866, EC 1.2.8.1). Catalysed by pyruvate-ferredoxin/flavodoxin oxidoreductase: NIES806_24840, NIES806_38560.
Step 4: Enzyme N6-(dihydrolipoyl)lysine => Enzyme N6-(lipoyl)lysine. Enzyme N6-(dihydrolipoyl)lysine + NAD+ <=> Enzyme N6-(lipoyl)lysine + NADH + H+ (R07618, EC 1.8.1.4). Catalysed by dihydrolipoyl dehydrogenase: NIES806_20780.

Reaction sequence 5 (genes listed for only part of it):
Step 1: Pyruvate => (S)-2-Acetolactate. (S)-2-Acetolactate + CO2 <=> 2 Pyruvate (R00226, EC 2.2.1.6). Catalysed by acetolactate synthase I/II/III large subunit: NIES806_00930, NIES806_16400; acetolactate synthase I/III small subunit: NIES806_29850.
Step 2: (S)-2-Acetolactate <=> 3-Hydroxy-3-methyl-2-oxobutanoic acid (R05071, EC 1.1.1.86). Catalysed by ketol-acid reductoisomerase: NIES806_01090.
Step 3: 3-Hydroxy-3-methyl-2-oxobutanoic acid => (R)-2,3-Dihydroxy-3-methylbutanoate. (R)-2,3-Dihydroxy-3-methylbutanoate + NADP+ <=> 3-Hydroxy-3-methyl-2-oxobutanoic acid + NADPH + H+ (R04440, EC 1.1.1.86). Catalysed by ketol-acid reductoisomerase: NIES806_01090.
- Alternative to steps 2-3: (S)-2-Acetolactate => (R)-2,3-Dihydroxy-3-methylbutanoate. (R)-2,3-Dihydroxy-3-methylbutanoate + NADP+ <=> (S)-2-Acetolactate + NADPH + H+ (R04439, EC 1.1.1.86). Catalysed by ketol-acid reductoisomerase: NIES806_01090.
Step 4: (R)-2,3-Dihydroxy-3-methylbutanoate => 3-Methyl-2-oxobutanoic acid. (R)-2,3-Dihydroxy-3-methylbutanoate <=> 3-Methyl-2-oxobutanoic acid + H2O (R04441, EC 4.2.1.9). Catalysed by dihydroxy-acid dehydratase: NIES806_03350.
Step 5: 3-Methyl-2-oxobutanoic acid <=> L-Valine. Reaction R01214.
Step 6: New starting compound: 2-Oxobutanoate => (S)-2-Aceto-2-hydroxybutanoate. Pyruvate + 2-Oxobutanoate <=> (S)-2-Aceto-2-hydroxybutanoate + CO2 (R08648, EC 2.2.1.6). Catalysed by acetolactate synthase I/II/III large subunit: NIES806_00930, NIES806_16400; acetolactate synthase I/III small subunit: NIES806_29850.
Step 7: (S)-2-Aceto-2-hydroxybutanoate <=> (R)-3-Hydroxy-3-methyl-2-oxopentanoate (R05069, EC 1.1.1.86). Catalysed by ketol-acid reductoisomerase: NIES806_01090.
Step 8: (R)-3-Hydroxy-3-methyl-2-oxopentanoate => (R)-2,3-Dihydroxy-3-methylpentanoate. (R)-2,3-Dihydroxy-3-methylpentanoate + NADP+ <=> (R)-3-Hydroxy-3-methyl-2-oxopentanoate + NADPH + H+ (R05068, EC 1.1.1.86). Catalysed by ketol-acid reductoisomerase: NIES806_01090.
Step 9: (R)-2,3-Dihydroxy-3-methylpentanoate => (S)-3-Methyl-2-oxopentanoic acid. (R)-2,3-Dihydroxy-3-methylpentanoate <=> (S)-3-Methyl-2-oxopentanoic acid + H2O (R05070, EC 4.2.1.9). Catalysed by dihydroxy-acid dehydratase: NIES806_03350.
Step 10: (S)-3-Methyl-2-oxopentanoic acid <=> L-Isoleucine. Reaction R02199.

Reaction sequence 6 (genes listed for only part of it):
Step 1: Pyruvate => (R)-2-Methylmalate. Reaction R07399.
Step 2: (R)-2-Methylmalate => 2-Methylmaleate. (R)-2-Methylmalate <=> 2-Methylmaleate + H2O (R03896, EC 4.2.1.35). Catalysed by 3-isopropylmalate/(R)-2-methylmalate dehydratase large subunit: NIES806_37880; 3-isopropylmalate/(R)-2-methylmalate dehydratase small subunit: NIES806_37870.
Step 3: 2-Methylmaleate => D-erythro-3-Methylmalate. 2-Methylmaleate + H2O <=> D-erythro-3-Methylmalate (R03898, EC 4.2.1.35). Catalysed by 3-isopropylmalate/(R)-2-methylmalate dehydratase large subunit: NIES806_37880; 3-isopropylmalate/(R)-2-methylmalate dehydratase small subunit: NIES806_37870.
Step 4: D-erythro-3-Methylmalate => 2-Oxobutanoate. 2-Oxobutanoate + CO2 + NADH + H+ <=> D-erythro-3-Methylmalate + NAD+ (R00994, EC 1.1.1.85). Catalysed by 3-isopropylmalate dehydrogenase: NIES806_36010.

Further reactions:
- L-Aspartate => 4-Phospho-L-aspartate. ATP + L-Aspartate <=> ADP + 4-Phospho-L-aspartate (R00480, EC 2.7.2.4). Catalysed by aspartate kinase: NIES806_41690.
- 4-Phospho-L-aspartate => L-Aspartate 4-semialdehyde. L-Aspartate 4-semialdehyde + Orthophosphate + NADP+ <=> 4-Phospho-L-aspartate + NADPH + H+ (R02291, EC 1.2.1.11). Catalysed by aspartate-semialdehyde dehydrogenase: NIES806_13590.
- Links 2-Oxoglutarate + L-Phenylalanine and L-Glutamate + Phenylpyruvate. L-Phenylalanine + 2-Oxoglutarate <=> Phenylpyruvate + L-Glutamate (R00694, EC 2.6.1.1). Catalysed by aspartate aminotransferase: NIES806_00970.
- Links 2-Oxoglutarate + L-Tyrosine and L-Glutamate + 3-(4-Hydroxyphenyl)pyruvate. L-Tyrosine + 2-Oxoglutarate <=> 3-(4-Hydroxyphenyl)pyruvate + L-Glutamate (R00734, EC 2.6.1.1). Catalysed by aspartate aminotransferase: NIES806_00970.
- 2-Oxoglutarate => Succinyl-CoA. 2-Oxoglutarate + CoA + NAD+ <=> Succinyl-CoA + CO2 + NADH + H+ (R08549, EC 1.2.1.105). Catalysed by dihydrolipoyl dehydrogenase: NIES806_20780.
- 2-Oxoadipate => Glutaryl-CoA. 2-Oxoadipate + CoA + NAD+ <=> Glutaryl-CoA + CO2 + NADH + H+ (R01933, EC 1.2.1.-). Catalysed by dihydrolipoyl dehydrogenase: NIES806_20780.
- 3-Methyl-2-oxobutanoic acid => 2-Methylpropanoyl-CoA. 3-Methyl-2-oxobutanoic acid + CoA + NAD+ <=> 2-Methylpropanoyl-CoA + CO2 + NADH + H+ (R01210, EC 1.2.1.25). Catalysed by dihydrolipoyl dehydrogenase: NIES806_20780.
- (S)-3-Methyl-2-oxopentanoic acid => (S)-2-Methylbutanoyl-CoA. (S)-3-Methyl-2-oxopentanoic acid + CoA + NAD+ <=> (S)-2-Methylbutanoyl-CoA + CO2 + NADH + H+ (R03171, EC 1.2.1.25). Catalysed by dihydrolipoyl dehydrogenase: NIES806_20780.
- Oxaloacetate <=> L-Aspartate. L-Aspartate + 2-Oxoglutarate <=> Oxaloacetate + L-Glutamate (R00355, EC 2.6.1.1). Catalysed by aspartate aminotransferase: NIES806_00970.
- alpha-Isopropylmalate => (2R,3S)-3-Isopropylmalate. (2R,3S)-3-Isopropylmalate <=> alpha-Isopropylmalate (R10170, EC 4.2.1.33). Catalysed by 3-isopropylmalate/(R)-2-methylmalate dehydratase large subunit: NIES806_37880; 3-isopropylmalate/(R)-2-methylmalate dehydratase small subunit: NIES806_37870.
- (2R,3S)-3-Isopropylmalate => 4-Methyl-2-oxopentanoate. (2R,3S)-3-Isopropylmalate + NAD+ <=> 4-Methyl-2-oxopentanoate + CO2 + NADH + H+ (R10052, EC 1.1.1.85). Catalysed by 3-isopropylmalate dehydrogenase: NIES806_36010.
- 4-Methyl-2-oxopentanoate => 3-Methylbutanoyl-CoA. 4-Methyl-2-oxopentanoate + CoA + NAD+ <=> 3-Methylbutanoyl-CoA + CO2 + NADH + H+ (R01651, EC 1.2.1.25). Catalysed by dihydrolipoyl dehydrogenase: NIES806_20780.
- L-Alanine <=> Pyruvate. L-Alanine + Glyoxylate <=> Pyruvate + Glycine (R00369, EC 2.6.1.44). Catalysed by alanine-glyoxylate transaminase / serine-glyoxylate transaminase / serine-pyruvate transaminase: NIES806_17930.
- 2-(2'-Methylthio)ethylmalic acid <=> 3-(2'-Methylthio)ethylmalic acid (R08620, EC 4.2.1.170). Catalysed by 3-isopropylmalate/(R)-2-methylmalate dehydratase large subunit: NIES806_37880.
- 2-(3'-Methylthio)propylmalic acid <=> 3-(3'-Methylthio)propylmalic acid (R08624, EC 4.2.1.170). Catalysed by 3-isopropylmalate/(R)-2-methylmalate dehydratase large subunit: NIES806_37880.
- 2-(4'-Methylthio)butylmalic acid <=> 3-(4'-Methylthio)butylmalic acid (R08628, EC 4.2.1.170). Catalysed by 3-isopropylmalate/(R)-2-methylmalate dehydratase large subunit: NIES806_37880.
- 2-(5'-Methylthio)pentylmalic acid <=> 3-(5'-Methylthio)pentylmalic acid (R08634, EC 4.2.1.170). Catalysed by 3-isopropylmalate/(R)-2-methylmalate dehydratase large subunit: NIES806_37880.
- 2-(6'-Methylthio)hexylmalic acid <=> 3-(6'-Methylthio)hexylmalic acid (R08641, EC 4.2.1.170). Catalysed by 3-isopropylmalate/(R)-2-methylmalate dehydratase large subunit: NIES806_37880.
- 2-(7'-Methylthio)heptylmalic acid <=> 3-(7'-Methylthio)heptylmalic acid (R08645, EC 4.2.1.170). Catalysed by 3-isopropylmalate/(R)-2-methylmalate dehydratase large subunit: NIES806_37880.

The pathway described above: 2-Oxocarboxylic acid metabolism - Dolichospermum compactum
KEGG pathway dcm01210
Class: Pathway map

2-Oxocarboxylic acids, also called 2-oxo acids and alpha-keto acids, are the most elementary set of metabolites that includes pyruvate (2-oxopropanoate), 2-oxobutanoate, oxaloacetate (2-oxosuccinate) and 2-oxoglutarate. This diagram illustrates the architecture of chain extension and modification reaction modules for 2-oxocarboxylic acids. The chain extension module RM001 is a tricarboxylic pathway where acetyl-CoA derived carbon is used to extend the chain length by one. The chain modification modules RM002 (including RM032) and RM033, together with a reductive amination step (RC00006 or RC00036), generate basic and branched-chain amino acids, respectively. The modification module RM030 is used in the biosynthesis of glucosinolates, a class of plant secondary metabolites, for conversion to oxime followed by addition of thio-glucose moiety. Furthermore, the chain extension from 2-oxoadipate to 2-oxosuberate is followed by coenzyme B biosynthesis in methonogenic archaea.

Modules complete in this genome:
- Ornithine biosynthesis, glutamate => ornithine (M00028)
- Citrate cycle, first carbon oxidation, oxaloacetate => 2-oxoglutarate (M00010)
- Leucine biosynthesis, 2-oxoisovalerate => 2-oxoisocaproate (M00432)
- Pyruvate oxidation, pyruvate => acetyl-CoA (M00307)
